One subsystem of bin39.mdl (vicru93/Community-scale-metabolic-modelling-in-AD), a genome-scale metabolic model of an organism or community that the file does not name: 4 reactions and 12 genes.
The model file names no subsystems; reactions are grouped by the subsystem or pathway that their identifiers have in BiGG, VMH, KEGG or MetaCyc, so a group may be only a fragment of its pathway.

1. S-(hydroxymethyl)glutathione synthase, EC 4.4.1.22
   GSH + Formaldehyde ⇌ S-(Hydroxymethyl)glutathione  (cytosol)
   Rhea 22491, 22489; KEGG R06982; MetaNetX MNXR99239

2. ATP:D-fructose-6-phosphate 1-phosphotransferase, EC 2.7.1.11
   ATP + D-fructose-6-phosphate → ADP + H+ + D-fructose-1,6-bisphosphate  (cytosol)
   Genes: bin39.fa_assembly.RAST.CDS.2008_mRNA and bin39.fa_assembly.RAST.CDS.197_mRNA and bin39.fa_assembly.RAST.CDS.197 and bin39.fa_assembly.RAST.CDS.2008
   Rhea 16112; KEGG R00756; MetaNetX MNXR138694

3. D-Fructose-1,6-bisphosphate 1-phosphohydrolase, EC 3.1.3.11
   H2O + D-fructose-1,6-bisphosphate → Phosphate + D-fructose-6-phosphate  (cytosol)
   Genes: (bin39.fa_assembly.RAST.CDS.788 and bin39.fa_assembly.RAST.CDS.788_mRNA) or (bin39.fa_assembly.RAST.CDS.1166 and bin39.fa_assembly.RAST.CDS.1166_mRNA)
   Rhea 11067, 11065; KEGG R00762; MetaNetX MNXR138346

4. D-fructose-1,6-bisphosphate D-glyceraldehyde-3-phosphate-lyase (glycerone-phosphate-forming), EC 4.1.2.13
   D-fructose-1,6-bisphosphate ⇌ Glycerone-phosphate + Glyceraldehyde3-phosphate  (cytosol)
   Genes: (bin39.fa_assembly.RAST.CDS.846 and bin39.fa_assembly.RAST.CDS.846_mRNA) or (bin39.fa_assembly.RAST.CDS.1942_mRNA and bin39.fa_assembly.RAST.CDS.1942)
   Rhea 14732; KEGG R01068; MetaNetX MNXR99459

Genes: bin39.fa_assembly.RAST.CDS.2008_mRNA, bin39.fa_assembly.RAST.CDS.197_mRNA, bin39.fa_assembly.RAST.CDS.197, bin39.fa_assembly.RAST.CDS.2008, bin39.fa_assembly.RAST.CDS.788, bin39.fa_assembly.RAST.CDS.788_mRNA, bin39.fa_assembly.RAST.CDS.1166, bin39.fa_assembly.RAST.CDS.1166_mRNA, bin39.fa_assembly.RAST.CDS.846, bin39.fa_assembly.RAST.CDS.846_mRNA, bin39.fa_assembly.RAST.CDS.1942_mRNA, bin39.fa_assembly.RAST.CDS.1942

Subsystem: Methane metabolism